One subsystem of Unconfirmed_Organism:_Genus_species_SEED_model (diCenzo-GC/M14_genome_analyses), a genome-scale metabolic model of an organism or community that the file does not name: 12 reactions and 25 genes.
The model file names no subsystems; reactions are grouped by the subsystem or pathway that their identifiers have in BiGG, VMH, KEGG or MetaCyc, so a group may be only a fragment of its pathway.

1. (S)-2-Methyl-3-oxopropanoyl-CoA:pyruvate carboxyltransferase, EC 2.1.3.1
   Pyruvate + D-methylmalonyl-CoA ⇌ Oxaloacetate + Propionyl-CoA  (cytosol_0)
   Genes: BLJAPNOD_03287 or CDS_3226

2. Malonyl CoA pyruvate carboxytransferase, EC 2.1.3.1
   Pyruvate + Malonyl-CoA ⇌ Acetyl-CoA + Oxaloacetate  (cytosol_0)
   Genes: CDS_3226 or BLJAPNOD_03287

3. Acetoacetyl-CoA:acetate CoA-transferase, EC 2.8.3.-, 2.8.3.8
   Acetate + Acetoacetyl-CoA ⇌ Acetyl-CoA + Acetoacetate  (cytosol_0)
   Genes: BLJAPNOD_00676 and BLJAPNOD_00676

4. propanoyl CoA phosphate propanoyltransferase, EC 2.3.1.-, 2.3.1.222, 2.3.1.8
   Phosphate + Propionyl-CoA ⇌ CoA + Propionyl phosphate  (cytosol_0)
   Genes: BLJAPNOD_05761 or BLJAPNOD_04794 or CDS_4718

5. ATP propanoate phosphotransferase, EC 2.7.2.1, 2.7.2.15
   ATP + Propionate ⇌ ADP + Propionyl phosphate  (cytosol_0)
   Genes: CDS_4719 or CDS_5803 or CDS_5135 or BLJAPNOD_04795 or BLJAPNOD_05885

6. Propanoate:CoA ligase (ADP-forming), EC 6.2.1.13
   ATP + CoA + Propionate ⇌ ADP + Phosphate + Propionyl-CoA  (cytosol_0)
   Genes: (CDS_3923 or CDS_1395 or CDS_638 or BLJAPNOD_00645 or CDS_634 or BLJAPNOD_01425 or BLJAPNOD_00649) and unknown gene

7. 3 oxopropanoate NADP plus oxidoreductase CoA malonylating, EC 1.2.1.-, 1.2.1.18, 1.2.1.75
   NADP + CoA + 3-Oxopropanoate ⇌ NADPH + H+ + Malonyl-CoA  (cytosol_0)
   Genes: BLJAPNOD_00660

8. glycerone phosphate phosphate lyase methylglyoxal forming, EC 4.2.3.3
   Glycerone-phosphate → Phosphate + 2-Oxopropanal  (cytosol_0)
   Genes: CDS_513 or BLJAPNOD_00523

9. ATP propanoate adenylyltransferase, EC 6.2.1.1, 6.2.1.17
   PPi + Propionyladenylate → ATP + Propionate  (cytosol_0)
   Genes: BLJAPNOD_01425 or BLJAPNOD_00649 or CDS_634 or BLJAPNOD_00645 or CDS_3923 or CDS_1395 or CDS_638

10. Propionyladenylate CoA propionyltransferase, EC 6.2.1.1, 6.2.1.17
   CoA + Propionyladenylate → AMP + H+ + Propionyl-CoA  (cytosol_0)
   Genes: CDS_638 or CDS_3923 or CDS_1395 or CDS_634 or BLJAPNOD_00645 or BLJAPNOD_01425 or BLJAPNOD_00649

11. (S)-Methylmalonyl-CoA hydrolase, EC 3.1.2.17
   H2O + D-methylmalonyl-CoA ⇌ CoA + H+ + Methylmalonate  (cytosol_0)
   Genes: BLJAPNOD_02586 or BLJAPNOD_05912

12. 2-Hydroxybutyrate:NAD+ oxidoreductase, EC 1.1.1.27
   NAD + 2-Hydroxybutyrate ⇌ NADH + H+ + 2-Oxobutyrate  (cytosol_0)
   Genes: BLJAPNOD_01782 or CDS_1750

Genes: CDS_3226, BLJAPNOD_03287, BLJAPNOD_00660, CDS_513, BLJAPNOD_00523, BLJAPNOD_05761, BLJAPNOD_04794, CDS_4718, BLJAPNOD_01425, BLJAPNOD_00649, CDS_634, BLJAPNOD_00645, CDS_3923, CDS_1395, CDS_638, CDS_4719, CDS_5803, CDS_5135, BLJAPNOD_04795, BLJAPNOD_05885, BLJAPNOD_02586, BLJAPNOD_05912, BLJAPNOD_00676, BLJAPNOD_01782, CDS_1750

Subsystem: Propanoate metabolism